Fatty Acid Biosynthesis (SMP0429752)

Organism: Leminorella grimontii ATCC 33999 = DSM 5078
Category: Metabolite Pathway / Metabolic
Propagated by homology from SMP0000919

Summary:
The fatty acid biosynthesis starts from acetyl-CoA reacting either with a holo-[acp] through a 3-oxoacyl-[acp] synthase 3 resulting in an acetyl-[acp] or react with hydrogen carbonate through an ATP driven acetyl-CoA carboxylase resulting in a malonyl-CoA. Malonyl-CoA reacts with a holo-acp] through a malonyl-CoA-ACP transacylase resulting in a malonyl-[acp]. This compound can react with a KASI protein resulting in an acetyl-[acp]. A malonyl-[acp] can also react with an acetyl-[acp] through KASI and KASII or with acetyl-CoA through a beta-ketoacyl-ACP synthase to produce an acetoacetyl-[acp]. An acetoacetyl-[acp] is also known as a 3-oxoacyl-[acp]. A 3-oxoacyl-[acp] is reduced through a NDPH mediated 3-oxoacyl-[acp] reductase resulting in a (3R)-3-hydroxyacyl-[acp] (R3 hydroxydecanoyl-[acp]) which can either join the fatty acid metabolism, be dehydrated by an 3R-hydroxymyristoyl-[acp] dehydratase to produce a trans-2-enoyl-[acp] or be dehydrated by a hydroxydecanoyl-[acp] to produce a trans-delta2 decenoyl-[acp]. Trans-2-enoyl-[acp] is reduced by a NADH driven enoyl-[acp] reductase resulting in a 2,3,4-saturated fatty acyl-[acp]. This product then reacts with malonyl-[acp] through KASI and KASII resulting in a holo-acyl carrier protein and a 3- oxoacyl-[acp]. Trans-delta2 decenoyl-[acp] reacts with a 3-hydroxydecanoyl-[acp] dehydrase producing a cis-delta 3-decenoyl-ACP. This product then reacts with KASI to produce a 3-oxo-cis-delta5-dodecenoyl-[acp], which in turn is reduced by a NADPH driven 3-oxoacyl-[acp] resulting in a 3R-hydroxy cis delta5-dodecenoyl-acp. This product is dehydrated by a (3R)-hydroxymyristoyl-[acp] dehydratase resulting in a trans-delta 3- cis-delta 5-dodecenoyl-[acp] which in turn is reduced by a NADH driven enoyl-[acp] reductase resulting in a cis-delta5-dodecenoyl-acp which becomes a metabolite of fatty acid metabolism